blankName (saracardoso/Metabolic_Models): Bile acid biosynthesis (part 2 of 2)
Organism: Homo sapiens
230 reactions and 97 genes.

reaction | equation | compartment | EC | gene rule | PMID
MAR01678 | 7alpha-hydroxy-5beta-cholestan-3-one + H+ + NADH => 5beta-cholestane-3alpha,7alpha-diol + NAD+ | cytosol | 1.1.1.50 | AKR1C4 | 1554355, 1591235, 3459552 Closed in the default model.
MAR01682 | 5beta-cholestane-3alpha,7alpha-diol + H+ + NADPH + O2 => 5beta-cholestane-3alpha,7alpha,26-triol + H2O + NADP+ | mitochondria | 1.14.13.15 | CYP27A1 | 1708392, 2019602, 9660774 Closed in the default model.
MAR01685 | 5beta-cholestane-3alpha,7alpha,26-triol + NADP+ => 3alpha,7alpha-dihydroxy-5beta-cholestan-26-al + H+ + NADPH | mitochondria | 1.14.13.15 | CYP27A1 | 1708392, 9660774 Closed in the default model.
MAR01693 | 3alpha,7alpha-dihydroxy-5beta-cholestan-26-al + NADPH + O2 => 3alpha,7alpha-dihydroxy-5beta-cholestanate + H2O + NADP+ | mitochondria | 1.14.13.15 | CYP27A1 | 1708392, 9660774 Closed in the default model.
RE1807M | 3alpha,7alpha-dihydroxy-5beta-cholestan-26-al + H2O + NADP+ => 3alpha,7alpha-dihydroxy-5beta-cholestanate + 2 H+ + NADPH | mitochondria | 1.14.13.67 | CYP27A1 | 9660774 Closed in the default model.
5-Beta-Cytochrome P450, Family 27, Subfamily A, Polypeptide 1 | 5beta-cholestane-3alpha,7alpha,26-triol + H+ + NADPH + O2 => 3alpha,7alpha-dihydroxy-5beta-cholestan-26-al + 2 H2O + NADP+ | mitochondria | 1.14.13.15 | CYP27A1 | - Closed in the default model.
RE1804M | 5beta-cholestane-3alpha,7alpha,26-triol + NAD+ => 3alpha,7alpha-dihydroxy-5beta-cholestan-26-al + H+ + NADH | mitochondria | 1.5.3.11 | CYP27A1 | 9660774 Closed in the default model.
MAR01687 | 5beta-cholestane-3alpha,7alpha-diol + H+ + NADPH + O2 => 5beta-cholestane-3alpha,7alpha,27-triol + H2O + NADP+ | mitochondria | 1.14.15.15 | CYP27A1 | 11454857 Closed in the default model.
MAR01689 | 5beta-cholestane-3alpha,7alpha,27-triol + NAD+ => 3alpha,7alpha-dihydroxy-5beta-cholestan-27-al + H+ + NADH | mitochondria | 1.14.15.15 | CYP27A1 | 9660774 Closed in the default model.
MAR01691 | 3alpha,7alpha-dihydroxy-5beta-cholestan-27-al + H2O + NADP+ => 3alpha,7alpha-dihydroxy-5beta-cholestanate + 2 H+ + NADPH | mitochondria | 1.14.13.15 | CYP27A1 | 9660774 Closed in the default model.
MAR01699 | 3alpha,7alpha-dihydroxy-5beta-cholestanate + ATP + CoA => 25(R)DHCA-CoA + AMP + PPi | endoplasmic reticulum | 6.2.1.28, 6.2.1.7 | SLC27A5 or SLC27A2 | 10198260, 12543708, 3183523
MAR01700 | 3alpha,7alpha-dihydroxy-5beta-cholestanate + ATP + CoA => 25(R)DHCA-CoA + AMP + PPi | peroxisome | 6.2.1.28, 6.2.1.7 | SLC27A5 or SLC27A2 | 10198260, 12543708, 3183523
MAR01703 | 25(R)DHCA-CoA => 25(S)DHCA-CoA | peroxisome | 5.1.99.4 | AMACR | 7649182, 11060344, 10655068 Closed in the default model.
MAR01704 | 25(S)DHCA-CoA + O2 => 3alpha,7alpha-dihydroxy-5beta-cholest-24-enoyl-CoA + H2O2 | peroxisome | 1.17.99.3 | ACOX2 | 8943006, 8387517 Closed in the default model.
MAR01706 | 3alpha,7alpha-dihydroxy-5beta-cholest-24-enoyl-CoA + H2O => (24R,25R)3alpha,7alpha,24-trihydroxy-5beta-cholestanoyl-CoA | peroxisome | 4.2.1.107 | ACAA1 and EHHADH and HSD17B4 | 8902629
MAR01708 | (24R,25R)3alpha,7alpha,24-trihydroxy-5beta-cholestanoyl-CoA + NAD+ => 3alpha,7alpha-dihydroxy-24-oxo-5beta-cholestanoyl coa + H+ + NADH | peroxisome | 4.2.1.107 | ACAA1 and EHHADH and HSD17B4 | 8902629
MAR01710 | 3alpha,7alpha-dihydroxy-24-oxo-5beta-cholestanoyl coa + CoA => chenodeoxycholoyl-CoA + propanoyl-CoA | peroxisome | 2.3.1.176, 2.3.1.154 | ACAA1 or SCP2 or MYO5B | 1703300, 10706581
MAR01720 | chenodeoxycholoyl-CoA + taurine => CoA + taurochenodeoxycholate | peroxisome | 2.3.1.65 | BAAT | 12810727, 6884990
Bile Acid Coenzyme A: Amino Acid N-Acyltransferase | chenodeoxycholoyl-CoA + glycine => CoA + glycochenodeoxycholate | peroxisome | 2.3.1.65 | BAAT | - Closed in the default model.
Hydroxysteroid (17-Beta) Dehydrogenase 4 | (24R,25R)3alpha,7alpha,24-trihydroxy-5beta-cholestanoyl-CoA + 2 H+ + 2 NADPH + O2 => 3alpha,7alpha-dihydroxy-5beta-cholest-24-enoyl-CoA + 3 H2O + 2 NADP+ | peroxisome | - | HSD17B4 | -
Acyl-Coenzyme A Oxidase 2, Branched Chain | 3alpha,7alpha-dihydroxy-5beta-cholest-24-enoyl-CoA + FADH2 + 0.5 O2 => (24R,25R)3alpha,7alpha,24-trihydroxy-5beta-cholestanoyl-CoA + FAD | peroxisome | 1.3.3.6 | ACOX2 | 11181649 Closed in the default model.
Peroxisomal Thiolase 2 | 7 3alpha,7alpha-dihydroxy-5beta-cholest-24-enoyl-CoA + 3 CO2 + 8 CoA + 2 H2O => 8 propanoyl-CoA + 7 Chenodeoxyglycocholoyl Coenzyme A | peroxisome | 2.7.7.4 | SCP2 | 1703300
Bile Acid Coenzyme A: Amino Acid N-Acyltransferase | glycine + Chenodeoxyglycocholoyl Coenzyme A => CoA + glycochenodeoxycholate | peroxisome | 2.3.1.65 | BAAT | -
Alpha-Methylacyl Coenzyme A Racemase (Reductase) | 25(R)DHCA-CoA + 0.5 O2 => 3alpha,7alpha-dihydroxy-5beta-cholest-24-enoyl-CoA + H2O | peroxisome | 5.1.99.4 | AMACR | -
Propionyl Coenzyme A C2-Trimethyltridecanoyltransferase | 25(R)DHCA-CoA + CoA + O2 => chenodeoxycholoyl-CoA + H2O + propanoyl-CoA | peroxisome | 2.3.1.154 | SCP2 | 10706581
MAR01727 | AMP + chenodeoxycholoyl-CoA + PPi <=> ATP + chenodiol + CoA | endoplasmic reticulum | 6.2.1.7 | SLC27A5 or SLC27A2 | 10749848, 10884298, 15026425, 438652, 6173037
MAR01735 | cholesterol + H+ + NADPH + O2 => 24-hydroxycholesterol + H2O + NADP+ | cytosol | 1.14.13.98 | CYP46A1 | 14640697, 10377398
MAR01737 | 24-hydroxycholesterol + H+ + NADPH + O2 => cholest-5-ene-3beta,7alpha,24(S)-triol + H2O + NADP+ | cytosol | 1.14.13.99 | CYP39A1 | 10748047 Closed in the default model.
MAR01738 | cholest-5-ene-3beta,7alpha,24(S)-triol + NAD+ => 4-cholesten-7alpha,24(S)-diol-3-one + H+ + NADH | cytosol | 1.1.1.181 | HSD3B7 | 12679481, 11067870
MAR01739 | 4-cholesten-7alpha,24(S)-diol-3-one + H+ + NADPH + O2 => 4-cholesten-7alpha,12alpha,24(S)-triol-3-one + H2O + NADP+ | cytosol | 1.14.13.95 | CYP8B1 | 10051404
MAR01740 | 4-cholesten-7alpha,12alpha,24(S)-triol-3-one + H+ + NADPH => 5beta-cholestan-7alpha,12alpha,24(S)-triol-3-one + NADP+ | cytosol | 1.3.1.3 | AKR1D1 | 7508385
MAR01742 | 5beta-cholestan-7alpha,12alpha,24(S)-triol-3-one + H+ + NADPH => 5beta-cholestan-3alpha,7alpha,12alpha,24(S)-tetrol + NADP+ | cytosol | 1.1.1.50 | AKR1C4 | 11158055
MAR01741 | 4-cholesten-7alpha,24(S)-diol-3-one + H+ + NADPH => 5beta-cholestan-7alpha,24(S)-diol-3-one + NADP+ | cytosol | 1.3.1.3 | AKR1D1 | 7508385
MAR01743 | 5beta-cholestan-7alpha,24(S)-diol-3-one + H+ + NADPH => 5beta-cholestan-3alpha,7alpha,24(S)-triol + NADP+ | cytosol | 1.1.1.50 | AKR1C4 | 11158055
MAR01746 | 5beta-cholestan-3alpha,7alpha,12alpha,24(S)-tetrol + H+ + NADPH + O2 => 5beta-cholestan-3alpha,7alpha,12alpha,24(S),27-pentol + H2O + NADP+ | mitochondria | 1.14.13.15 | CYP27A1 | 1708392, 2019602, 9660774
MAR01748 | 5beta-cholestan-3alpha,7alpha,12alpha,24(S),27-pentol + H+ + NADPH + O2 => 3alpha,7alpha,12alpha,24(S)-tetrahydroxy-5beta-cholestan-27-al + 2 H2O + NADP+ | mitochondria | 1.14.13.15 | CYP27A1 | 1708392, 9660774
MAR01750 | 3alpha,7alpha,12alpha,24(S)-tetrahydroxy-5beta-cholestan-27-al + NADPH + O2 => H2O + NADP+ + tetraHCA | mitochondria | 1.14.13.15 | CYP27A1 | 1708392, 9660774
MAR01747 | 5beta-cholestan-3alpha,7alpha,24(S)-triol + H+ + NADPH + O2 => 5beta-cholestan-3alpha,7alpha,24(S),27-tetrol + H2O + NADP+ | mitochondria | 1.14.13.15 | CYP27A1 | 1708392, 2019602, 9660774
MAR01749 | 5beta-cholestan-3alpha,7alpha,24(S),27-tetrol + H+ + NADPH + O2 => 3alpha,7alpha,24(S)-trihydroxy-5beta-cholestan-27-al + 2 H2O + NADP+ | mitochondria | 1.14.13.15 | CYP27A1 | 1708392, 9660774
MAR01751 | 3alpha,7alpha,24(S)-trihydroxy-5beta-cholestan-27-al + NADPH + O2 => 3,7,24THCA + H2O + NADP+ | mitochondria | 1.14.13.15 | CYP27A1 | 1708392, 9660774
MAR01754 | ATP + CoA + tetraHCA => 25(R)TetraHCA-CoA + AMP + PPi | cytosol | 6.2.1.7 | SLC27A5 or SLC27A2 | 10479480, 10749848, 11980911
MAR01756 | 3,7,24THCA + ATP + CoA => 3,7,24THCA-CoA + AMP + PPi | cytosol | 6.2.1.7 | SLC27A5 or SLC27A2 | 10479480, 10749848, 11980911
MAR01760 | 25(R)TetraHCA-CoA => (24R,25R)3alpha,7alpha,12alpha,24-tetrahydroxy-5beta-cholestanoyl-CoA | peroxisome | 5.1.99.4 | AMACR | 7649182, 11060344, 10655068
MAR01761 | 3,7,24THCA-CoA => (24R,25R)3alpha,7alpha,24-trihydroxy-5beta-cholestanoyl-CoA | peroxisome | 5.1.99.4 | AMACR | 7649182, 11060344, 10655068
MAR01762 | cholesterol + H+ + NADPH + O2 => 27-hydroxycholesterol + H2O + NADP+ | mitochondria | 1.14.13.15 | CYP27A1 | 1708392 Closed in the default model.
MAR01765 | 27-hydroxycholesterol + H+ + NADPH + O2 => cholest-5-ene-3beta,7alpha,27-triol + H2O + NADP+ | cytosol | 1.14.13.100 | CYP7B1 | 10588945 Closed in the default model.
MAR01766 | cholest-5-ene-3beta,7alpha,27-triol + NAD+ => 4-cholesten-7alpha,27-diol-3-one + H+ + NADH | cytosol | 1.1.1.181 | HSD3B7 | 12679481, 11067870
MAR01767 | 4-cholesten-7alpha,27-diol-3-one + H+ + NADPH + O2 => 4-cholesten-7alpha,12alpha,27-triol-3-one + H2O + NADP+ | cytosol | 1.14.13.95 | CYP8B1 | 10051404 Closed in the default model.
MAR01768 | 4-cholesten-7alpha,12alpha,27-triol-3-one + H+ + NADPH => 5beta-cholestan-7alpha,12alpha,27-triol-3-one + NADP+ | cytosol | 1.3.1.3 | AKR1D1 | 7508385 Closed in the default model.
MAR01770 | 5beta-cholestan-7alpha,12alpha,27-triol-3-one + H+ + NADPH => 5beta-cholestane-3alpha,7alpha,12alpha,26-tetrol + NADP+ | cytosol | 1.1.1.50 | AKR1C4 | 11158055 Closed in the default model.
MAR01769 | 4-cholesten-7alpha,27-diol-3-one + H+ + NADPH => 5beta-cholestan-7alpha,27-diol-3-one + NADP+ | cytosol | 1.3.1.3 | AKR1D1 | 7508385
MAR01771 | 5beta-cholestan-7alpha,27-diol-3-one + H+ + NADPH => 5beta-cholestane-3alpha,7alpha,26-triol + NADP+ | cytosol | 1.1.1.50 | AKR1C4 | 11158055
MAR01776 | cholesterol + H+ + NADPH + O2 => 25-hydroxycholesterol + H2O + NADP+ | endoplasmic reticulum | 1.14.99.38 | CH25H | 9852097
MAR01777 | 25-hydroxycholesterol + H+ + NADPH + O2 => cholest-5-ene-3beta,7alpha,25-triol + H2O + NADP+ | endoplasmic reticulum | 1.14.13.100 | CYP7B1 | 10588945 Closed in the default model.
MAR01781 | cholesterol + H+ + NADPH + O2 => 20-hydroxycholesterol + H2O + NADP+ | endoplasmic reticulum | 1.14.99.38 | CH25H | 9852097 Closed in the default model.
MAR01783 | 20-hydroxycholesterol + NAD+ => 7alpha-hydroxycholest-4-en-3-one + H+ + NADH | endoplasmic reticulum | 1.1.1.145, 5.3.3.1 | HSD3B1 or HSD3B2 | 11067870, 11454857, 10599696, 1401999 Closed in the default model.
MAR01784 | cholesterol + H+ + NADPH + O2 => 26-hydroxycholesterol + H2O + NADP+ | mitochondria | 1.14.99.38 | CH25H | 9852097 Closed in the default model.
RE2814M | 26-hydroxycholesterol + NAD+ => H+ + NADH + 7alpha-hydroxycholest-4-en-3-one | mitochondria | 3.5.1.14 | - | - Closed in the default model.
MAR01785 | cholesterol + H+ + NADPH + O2 => 26-hydroxycholesterol + H2O + NADP+ | endoplasmic reticulum | 1.14.99.38 | CH25H | 9852097 Closed in the default model.
MAR01787 | 26-hydroxycholesterol + NAD+ => 7alpha-hydroxycholest-4-en-3-one + H+ + NADH | endoplasmic reticulum | - | - | - Closed in the default model.
Oxysterol 7Alpha-Hydroxylase | 26-hydroxycholesterol + H+ + NADPH + O2 => H2O + NADP+ + cholest-5-ene-3beta,7alpha,27-triol | endoplasmic reticulum | - | CYP7B1 | - Closed in the default model.
MAR01786 | cholesterol + H+ + NADPH + O2 => 26-hydroxycholesterol + H2O + NADP+ | cytosol | 1.14.99.38 | CH25H | 9852097
MAR01797 | 26-hydroxycholesterol + H+ + NADPH + O2 => cholest-5-ene-3beta,7alpha,27-triol + H2O + NADP+ | cytosol | 1.14.13.- | CYP2E1 or CYP27A1 | 11181760, 11067870, 11454857 Closed in the default model.
MAR01810 | 5beta-cholestan-3alpha,7alpha,12alpha-triol + H+ + NADPH + O2 => 5beta-cholestane-3alpha,7alpha,12alpha,25-tetrol + H2O + NADP+ | endoplasmic reticulum | 1.14.13.67 | CYP3A4 | 11454857, 9931427, 10706592
MAR01811 | 5beta-cholestane-3alpha,7alpha,12alpha,25-tetrol + H+ + NADPH + O2 => 5beta-cholestane-3alpha,7alpha,12alpha,24s,25-pentol + H2O + NADP+ | endoplasmic reticulum | 1.14.13.15 | CYP27A1 | 11454857
MAR01813 | 3alpha,7alpha,12alpha,25-tetrahydroxy-5beta-cholestane-24-one + H+ + NADPH <=> 5beta-cholestane-3alpha,7alpha,12alpha,24s,25-pentol + NADP+ | endoplasmic reticulum | 1.1.1.- | HSD17B14 or HSD3B7 or DHRS2 or HTATIP2 or RDH10 or MDH1B or RDH12 or CBR4 or CTBP1 or RDH13 or BDH2 or HSD11B1L or SDR9C7 or SDR16C5 or HSD11B2 or SDR42E2 or SDR42E1 or WWOX or AKR1C1 or ADH5 or AKR1B10 or HSD17B11 or AKR1C4 or HSD17B8 or AKR1B15 or RDH14 | 9931427, 10706592
MAR01831 | cholate + H2O + NADP+ => 3alpha,12alpha-dihydroxy-5beta-cholanate + H+ + NADPH + O2 | endoplasmic reticulum | 1.14.13.17 | CYP7A1 | 12393855, 11344576
MAR01833 | 3alpha,12alpha-dihydroxy-5beta-cholanate + ATP + CoA <=> AMP + deoxycholoyl-CoA + PPi | endoplasmic reticulum | 6.2.1.7 | SLC27A5 or SLC27A2 | 6639941
UDP-Glucuronosyltransferase (UGT) ER (deoxycholic acid) | 3alpha,12alpha-dihydroxy-5beta-cholanate + UDP-glucuronate => UDP + Deoxycholic acid-24glucuronide, CDA-24G | endoplasmic reticulum | 2.4.1.17 | UGT2B7 or UGT2A1 | 23756265, 21995321
UDP-Glucuronosyltransferase (UGT) ER (deoxycholic acid) | 3alpha,12alpha-dihydroxy-5beta-cholanate + UDP-glucuronate => UDP + Deoxycholic acid-3glucuronide, CDA-3G | endoplasmic reticulum | 2.4.1.17 | UGT2B7 or UGT2A1 | 23756265, 21995321
MAR01840 | H+ + lithocholate + NADPH + O2 => 3alpha,12alpha-dihydroxy-5beta-cholanate + H2O + NADP+ | endoplasmic reticulum | 1.14.13.95 | CYP8B1 | 11980911 Closed in the default model.
MAR01842 | AMP + H+ + PPi + taurolithocholate => ATP + lithocholate + taurine | peroxisome | 6.2.1.-, 2.3.1.65 | BAAT | 11980911, 11980911 Closed in the default model.
MAR01846 | glycolithocholate + PAPS => H+ + PAP + sulfoglycolithocholate | cytosol | 2.8.2.14 | SULT2A1 | -
MAR03908 | cysteine + O2 => 3-sulfinoalanine + 2 H+ | cytosol | 1.13.11.20 | CDO1 | 7524679
MAR03910 | 3-sulfinoalanine + 2 H+ => CO2 + hypotaurine | cytosol | 4.1.1.15, 4.1.1.29 | GAD1 or GAD2 or CSAD | 1516767, 6128735, 6956856
MAR08063 | 2 3-sulfinoalanine + 2 H+ + O2 => 2 L-cysteate | cytosol | - | - | - Closed in the default model.
MAR08065 | H+ + L-cysteate => CO2 + taurine | cytosol | 4.1.1.15, 4.1.1.29 | GAD1 or GAD2 or CSAD | -
MAR04679 | cysteamine + O2 => H+ + hypotaurine | cytosol | 1.13.11.19 | ADO | 17153586, 17581819, 3657558 Closed in the default model.
MAR08064 | 2 3-sulfinoalanine + 2 H+ + O2 => 2 L-cysteate | mitochondria | - | - | -
Cytochrome P450, Family 46, Subfamily A, Polypeptide 1 | cholesterol + H+ + NADPH + O2 => H2O + NADP+ + 24-hydroxycholesterol | endoplasmic reticulum | - | CYP46A1 | - Closed in the default model.
Oxysterol 7-Alpha-Hydroxylase | H+ + NADPH + O2 + 24-hydroxycholesterol => H2O + NADP+ + cholest-5-ene-3beta,7alpha,24(S)-triol | endoplasmic reticulum | 1.14.13.15 | CYP39A1 | - Closed in the default model.
Steroid Delta-Isomerase | NAD+ + 20-hydroxycholesterol => H+ + NADH + 7alpha-hydroxycholest-4-en-3-one | mitochondria | 5.3.3.1 | HSD3B1 or HSD3B2 | 10599696, 11067870, 11454857, 1401999 Closed in the default model.
3Alpha-Hydroxysteroid 3-Dehydrogenase (Si-Specific) | 5beta-cholestane-3alpha,7alpha-diol + 2 NADP+ => 2 H+ + 2 NADPH + 7alpha-hydroxycholest-4-en-3-one | mitochondria | 1.1.1.50 | - | 11454857 Closed in the default model.
Formation of 7-Ketolithocholate | H+ + NADPH + O2 + Chenodeoxycholate => 2 H2O + NADP+ + 7-Ketolithocholate | cytosol | - | - | 11344576, 6631218 Closed in the default model.
Formation of Ursodeoxycholate | H+ + NADPH + 7-Ketolithocholate => NADP+ + ursodeoxycholate | cytosol | - | - | 11344576, 6631218
Formation of Ursodeoxycholyl Coa | ATP + CoA + ursodeoxycholate => AMP + PPi + Ursodeoxycholyl Coenzyme A | cytosol | - | - | 11344576, 6631218
Ursodeoxycholic acid sulfotransferase | PAPS + ursodeoxycholate => H+ + PAP + Ursodeoxycholic acid 3-sulfate | cytosol | 2.8.2.14 | SULT2A1 | 16949895, 19131563, 25210150
MAR10128 | ATP + CoA + ursodeoxycholate => AMP + PPi + ursodeoxycholoyl-CoA | cytosol | - | - | -
MAR10129 | H2O + ursodeoxycholoyl-CoA => CoA + H+ + ursodeoxycholate | cytosol | - | - | - Closed in the default model.
3-dehydro-chenodehydroxycholic acid formation | H+ + NADPH + O2 + Chenodeoxycholate => 2 H2O + NADP+ + 3-Dehydrochenodeoxychollyc acid; 7oxo-3alpha-hydroxy-5beta-cholan-24-oic acid | cytosol | 1.14.13.97 | CYP3A4 | 15708356, 17263554 Closed in the default model.
UDP-Glucuronosyltransferase (UGT) (cholic acid) | cholate + UDP-glucuronate => UDP + Cholic acid-24glucuronide, CA-24G | endoplasmic reticulum | 2.4.1.17 | UGT2A1 | 10529008, 8244999, 21995321, 23756265 Closed in the default model.
UDP-Glucuronosyltransferase (UGT) cytosolic (chenodeoxycholic acid) | UDP-glucuronate + Chenodeoxycholate => UDP + Chenodeoxycholic acid-24glucuronide, CDCA-24G | cytosol | 2.4.1.17 | UGT2A3 or UGT2A1 or UGT1A3 | 17058234, 23756265, 25210150
UDP-Glucuronosyltransferase (UGT) (chenodeoxycholic acid) | UDP-glucuronate + Chenodeoxycholate => UDP + Chenodeoxycholic acid-24glucuronide, CDCA-24G | endoplasmic reticulum | 2.4.1.17 | UGT2A3 or UGT2A1 or UGT1A3 | 17058234, 23756265, 25210150
UDP-Glucuronosyltransferase (UGT) cytosolic (chenodeoxycholic acid) | UDP-glucuronate + Chenodeoxycholate => UDP + Chenodeoxycholic acid-3glucuronide, CDCA-3G | cytosol | 2.4.1.17 | UGT2A3 or UGT2B7 or UGT2A1 | 17058234, 23756265, 25210150, 16749861, 10529008
UDP-Glucuronosyltransferase (UGT) ER (chenodeoxycholic acid) | UDP-glucuronate + Chenodeoxycholate => UDP + Chenodeoxycholic acid-3glucuronide, CDCA-3G | endoplasmic reticulum | 2.4.1.17 | UGT2A3 or UGT2B7 or UGT2A1 | 17058234, 23756265, 25210150, 16749861, 10529008
Chenodeoxycholic acid 6alpha-hydroxylase | H+ + NADPH + O2 + Chenodeoxycholate => H2O + NADP+ + Hyocholic acid; gamma-Muricholate | cytosol | 1.14.13.97 | CYP3A4 | 10216279, 17263554 Closed in the default model.
UDP-Glucuronosyltransferase (UGT) cytosolic (hyocholic acid) | UDP-glucuronate + Hyocholic acid; gamma-Muricholate => UDP + Hyocholic acid-24glucuronide, HCA-24G | cytosol | 2.4.1.17 | UGT2A3 or UGT2B7 or UGT2A1 | 10529008, 8244999, 21995321, 23756265
UDP-Glucuronosyltransferase (UGT) cytosolic (hyocholic acid) | UDP-glucuronate + Hyocholic acid; gamma-Muricholate => UDP + Hyocholic acid-6glucuronide, HCA-6G | cytosol | 2.4.1.17 | UGT2B4 or UGT2B7 | 10529008, 8244999, 23756265 Closed in the default model.
UDP-Glucuronosyltransferase (UGT) (hyocholic acid) | UDP-glucuronate + Hyocholic acid; gamma-Muricholate => UDP + Hyocholic acid-24glucuronide, HCA-24G | endoplasmic reticulum | 2.4.1.17 | UGT2A3 or UGT2B7 or UGT2A1 | 10529008, 8244999, 21995321, 23756265
UDP-Glucuronosyltransferase (UGT) ER (hyocholic acid) | UDP-glucuronate + Hyocholic acid; gamma-Muricholate => UDP + Hyocholic acid-6glucuronide, HCA-6G | endoplasmic reticulum | 2.4.1.17 | UGT2B4 or UGT2B7 | 10529008, 8244999, 23756265 Closed in the default model.
UDP-Glucuronosyltransferase (UGT) (hyodeoxycholic acid) | UDP-glucuronate + hyodeoxycholate => H+ + UDP + Hyodeoxycholic acid-24glucuronide, HDCA-24G | endoplasmic reticulum | 2.4.1.17 | UGT2A3 or UGT2A1 or UGT1A3 | 10529008, 8244999, 21995321, 23756265
UDP-Glucuronosyltransferase (UGT) ER (hyodeoxycholic acid) | UDP-glucuronate + hyodeoxycholate => H+ + UDP + Hyodeoxycholic acid-6glucuronide, HDCA-6G | endoplasmic reticulum | 2.4.1.17 | UGT2A3 or UGT2B4 or UGT2B7 or UGT2A1 | 10529008, 8244999, 23756265 Closed in the default model.
UDP-Glucuronosyltransferase (UGT) ER (lithocholic acid) | lithocholate + UDP-glucuronate => UDP + Lithocholic acid-24glucuronide, CDCA-24G | endoplasmic reticulum | 2.4.1.17 | UGT2A3 or UGT2B7 or UGT2A1 or UGT1A3 | 17058234, 23756265, 25210150
UDP-Glucuronosyltransferase (UGT) ER (lithocholic acid) | lithocholate + UDP-glucuronate => UDP + Lithocholic acid-3glucuronide, CDCA-3G | endoplasmic reticulum | 2.4.1.17 | UGT2A3 or UGT2B7 or UGT2A1 | 17058234, 23756265, 25210150, 16749861, 10529008, 21995321
Taurodeoxycholic acid sulfotransferase | PAPS + taurodeoxycholate => H+ + PAP + Taurodeoxycholic acid 3-sulfate | cytosol | 2.8.2.14 | SULT2A1 | 16949895, 19131563, 25210150 Closed in the default model.
MAR10080 | ATP + CoA + alpha-muricholic acid => AMP + PPi + alpha-muricholoyl-CoA | cytosol | - | - | 17404808, 19498215 Closed in the default model.
MAR10092 | H2O + alpha-muricholoyl-CoA => CoA + H+ + alpha-muricholic acid | cytosol | - | - | 12810727, 6884990 Closed in the default model.
MAR10094 | ATP + CoA + beta-muricholic acid => AMP + PPi + beta-muricholoyl-CoA | cytosol | 6.2.1.7 | - | 12810727, 6884990 Closed in the default model.
MAR10095 | H2O + beta-muricholoyl-CoA => CoA + H+ + beta-muricholic acid | cytosol | - | - | 12810727, 6884990 Closed in the default model.
MAR10097 | ATP + CoA + omega-muricholic acid => AMP + PPi + omega-muricholoyl-CoA | cytosol | 6.2.1.7 | - | 12810727, 6884990
MAR10098 | H2O + omega-muricholoyl-CoA => CoA + H+ + omega-muricholic acid | cytosol | - | - | 12810727, 6884990 Closed in the default model.
MAR10105 | ATP + CoA + hyocholic acid => AMP + PPi + hyocholoyl-CoA | cytosol | 6.2.1.7 | - | 12810727, 6884990
MAR10106 | H2O + hyocholoyl-CoA => CoA + H+ + hyocholic acid | cytosol | - | - | 12810727, 6884990 Closed in the default model.
MAR10111 | ATP + CoA + dehydrocholic acid => AMP + PPi + dehydrocholoyl-CoA | cytosol | 6.2.1.7 | - | 12810727, 6884990
MAR10112 | H2O + dehydrocholoyl-CoA => CoA + H+ + dehydrocholic acid | cytosol | - | - | 12810727, 6884990 Closed in the default model.